One subsystem of Model Exported from COBRA Toolbox (hongzhonglu/yeast_GEM_multi_omics_analysis), a genome-scale metabolic model of Saccharomyces cerevisiae S288C: 26 reactions and 10 genes.

1. acetyl-CoA ACP transacylase
   acetyl-CoA + ACP1 <-> acetyl-ACP + coenzyme A  (cytoplasm)
   Genes: ACP1 [YKL192C]

2. acetyl-Coa carboxylase
   acetyl-CoA + ATP + bicarbonate -> ADP + H+ + malonyl-CoA + phosphate  (cytoplasm)
   Genes: HFA1 [YMR207C]

3. acetyl-CoA carboxylase, reaction
   acetyl-CoA + ATP + bicarbonate -> ADP + H+ + malonyl-CoA + phosphate  (cytoplasm)
   Genes: BPL1 [YDL141W] and ACC1 [YNR016C]

4. fatty-acyl-CoA synthase (n-C16:0CoA)
   acetyl-CoA + 21 H+ + 7 malonyl-CoA + 14 NADPH -> 7 carbon dioxide + 7 coenzyme A + 7 H2O + 14 NADP(+) + palmitoyl-CoA  (cytoplasm)
   Genes: FAS1 [YKL182W] and FAS2 [YPL231W]

5. fatty-acyl-CoA synthase (n-C18:0CoA)
   acetyl-CoA + 24 H+ + 8 malonyl-CoA + 16 NADPH -> 8 carbon dioxide + 8 coenzyme A + 8 H2O + 16 NADP(+) + stearoyl-CoA  (cytoplasm)
   Genes: FAS1 [YKL182W] and FAS2 [YPL231W]

6. fatty-acid--CoA ligase (decanoate)
   ATP + coenzyme A + decanoate <-> AMP + decanoyl-CoA + diphosphate  (cytoplasm)
   Genes: FAA2 [YER015W]

7. fatty-acid--CoA ligase (dodecanoate)
   ATP + coenzyme A + laurate <-> AMP + diphosphate + lauroyl-CoA  (cytoplasm)
   Genes: FAA2 [YER015W]

8. fatty-acid--CoA ligase (hexadecanoate)
   ATP + coenzyme A + palmitate <-> AMP + diphosphate + palmitoyl-CoA  (cytoplasm)
   Genes: FAA2 [YER015W]

9. fatty-acid--CoA ligase (octanoate)
   ATP + coenzyme A + octanoate <-> AMP + diphosphate + octanoyl-CoA  (cytoplasm)
   Genes: FAA2 [YER015W]

10. fatty-acid--CoA ligase (tetradecanoate)
   ATP + coenzyme A + myristate <-> AMP + diphosphate + myristoyl-CoA  (cytoplasm)
   Genes: FAA2 [YER015W]

11. fatty-acid--CoA ligase (dodecanoate), ER membrane
   coenzyme A + ATP + laurate <-> lauroyl-CoA + AMP + diphosphate  (cytoplasm)
   Genes: FAA1 [YOR317W]

12. fatty-acid--CoA ligase (tetradecanoate), ER membrane
   coenzyme A + ATP + myristate <-> myristoyl-CoA + AMP + diphosphate  (cytoplasm)
   Genes: FAA4 [YMR246W] or FAA1 [YOR317W]

13. fatty-acid--CoA ligase (hexadecanoate), ER membrane
   coenzyme A + ATP + palmitate <-> palmitoyl-CoA + AMP + diphosphate  (cytoplasm)
   Genes: FAA4 [YMR246W] or FAA1 [YOR317W]

14. fatty-acid--CoA ligase (hexadecenoate), ER membrane
   coenzyme A + ATP + palmitoleate <-> palmitoleoyl-CoA(4-) + AMP + diphosphate  (cytoplasm)
   Genes: FAA4 [YMR246W] or FAA1 [YOR317W]

15. fatty-acid--CoA ligase (octadecanoate), ER membrane
   coenzyme A + ATP + stearate <-> stearoyl-CoA + AMP + diphosphate  (cytoplasm)
   Genes: FAA4 [YMR246W] or FAA1 [YOR317W]

16. fatty-acid--CoA ligase (octadecenoate), ER membrane
   coenzyme A + ATP + oleate <-> oleoyl-CoA + AMP + diphosphate  (cytoplasm)
   Genes: FAA4 [YMR246W] or FAA1 [YOR317W]

17. fatty-acid--CoA ligase (dodecanoate), lipid particle
   coenzyme A + ATP + laurate <-> diphosphate + AMP + lauroyl-CoA  (cytoplasm)
   Genes: FAA1 [YOR317W]

18. fatty-acid--CoA ligase (tetradecanoate), lipid particle
   coenzyme A + ATP + myristate <-> diphosphate + AMP + myristoyl-CoA  (cytoplasm)
   Genes: FAA4 [YMR246W] or FAA1 [YOR317W]

19. fatty-acid--CoA ligase (hexadecanoate), lipid particle
   coenzyme A + ATP + palmitate <-> diphosphate + AMP + palmitoyl-CoA  (cytoplasm)
   Genes: FAA4 [YMR246W] or FAA1 [YOR317W]

20. fatty-acid--CoA ligase (hexadecenoate), lipid particle
   coenzyme A + ATP + palmitoleate <-> diphosphate + AMP + palmitoleoyl-CoA(4-)  (cytoplasm)
   Genes: FAA4 [YMR246W] or FAA1 [YOR317W]

21. fatty-acid--CoA ligase (octadecanoate), lipid particle
   coenzyme A + ATP + stearate <-> diphosphate + AMP + stearoyl-CoA  (cytoplasm)
   Genes: FAA4 [YMR246W] or FAA1 [YOR317W]

22. fatty-acid--CoA ligase (octadecenoate), lipid particle
   coenzyme A + ATP + oleate <-> diphosphate + AMP + oleoyl-CoA  (cytoplasm)
   Genes: FAA4 [YMR246W] or FAA1 [YOR317W]

23. fatty-acid--CoA ligase (hexadecenoate), peroxisome
   ATP + coenzyme A + palmitoleate <-> AMP + diphosphate + palmitoleoyl-CoA(4-)  (cytoplasm)
   Genes: FAA2 [YER015W]

24. fatty-acid--CoA ligase (octadecanoate), peroxisome
   ATP + coenzyme A + stearate <-> AMP + diphosphate + stearoyl-CoA  (cytoplasm)
   Genes: FAA2 [YER015W]

25. fatty-acid--CoA ligase (octadecenoate), peroxisome
   ATP + coenzyme A + oleate <-> AMP + diphosphate + oleoyl-CoA  (cytoplasm)
   Genes: FAA2 [YER015W]

26. long-chain-fatty-acid---CoA ligase
   ATP + coenzyme A + (9Z,12Z)-octadecadienoate -> AMP + diphosphate + trans-2,cis-9-octadecadienoyl-CoA  (cytoplasm)
   Genes: FAA1 [YOR317W] or FAA2 [YER015W] or FAA4 [YMR246W] or FAA3 [YIL009W]
   Note: metabolites observed in metabolomics data (PR #156)

Genes: ACP1, HFA1, BPL1, ACC1, FAA2, FAS1, FAS2, FAA1, FAA4, FAA3

Subsystem: Fatty acid biosynthesis